Streptomycin biosynthesis in Bifidobacterium psychraerophilum
Subsystem of 218140.0 (lanl/friendlyNets), a genome-scale metabolic model of Bifidobacterium psychraerophilum. It holds 6 reactions and 5 genes.
The model file names no subsystems; reactions are grouped by the subsystem or pathway that their identifiers have in BiGG, VMH, KEGG or MetaCyc, so a group may be only a fragment of its pathway.

1. dTTP:alpha-D-glucose-1-phosphate thymidylyltransferase (rxn01675_c0), EC 2.7.7.24
   Glucose-1-phosphate + TTP -> PPi + dTDPglucose  (cytosol)
   Genes: KFI84258.1

2. dTDPglucose 4,6-hydro-lyase (rxn01997_c0), EC 4.2.1.46
   dTDPglucose -> H2O + dTDP-4-oxo-6-deoxy-D-glucose  (cytosol)
   Genes: KFI84264.1

3. dTDP-4-dehydro-6-deoxy-D-glucose 3,5-epimerase (rxn02000_c0), EC 5.1.3.13
   dTDP-4-oxo-6-deoxy-D-glucose <-> dTDP-4-oxo-L-rhamnose  (cytosol)
   Genes: KFI84263.1

4. dTDP-6-deoxy-L-mannose:NADP+ 4-oxidoreductase (rxn02003_c0), EC 1.1.1.133
   dTDP-rhamnose + NADP <-> NADPH + H+ + dTDP-4-oxo-L-rhamnose  (cytosol)
   Genes: KFI84263.1

5. 1D-myo-inositol-3-phosphate lyase (isomerizing) (rxn05072_c0), EC 5.5.1.4
   D-glucose-6-phosphate <-> Inositol 3-phosphate  (cytosol)
   Genes: KFI81985.1

6. 1D-myo-Inositol 3-phosphate phosphohydrolase (rxn00883_c0), EC 3.1.3.25
   Inositol 3-phosphate + H2O -> Phosphate + L-Inositol  (cytosol)
   Genes: KFI82476.1

Genes: KFI84263.1, KFI84264.1, KFI84258.1, KFI82476.1, KFI81985.1